Lactobacillus paracasei strain LC-Ikematsu (Tjmoutinho/Lactobacillus): Glycine, serine and threonine metabolism
Organism: Lacticaseibacillus paracasei
20 reactions and 22 genes.
The model file names no subsystems; reactions are grouped by the subsystem or pathway that their identifiers have in BiGG, VMH, KEGG or MetaCyc, so a group may be only a fragment of its pathway.

1. ATP:L-aspartate 4-phosphotransferase (rxn00337_c), EC 2.7.2.4
   ATP + L-Aspartate <-> ADP + 4-Phospho-L-aspartate  (cytosol)
   Genes: 1597__SBML_DOT5SBML_DOT__peg_._1515 or 1597__SBML_DOT5SBML_DOT__peg_._2593

2. L-Aspartate-4-semialdehyde:NADP+ oxidoreductase (phosphorylating) (rxn01643_c), EC 1.2.1.11
   NADPH + H+ + 4-Phospho-L-aspartate -> NADP + Phosphate + L-Aspartate4-semialdehyde  (cytosol)
   Genes: 1597__SBML_DOT5SBML_DOT__peg_._2591 or 1597__SBML_DOT5SBML_DOT__peg_._2591

3. L-Homoserine:NAD+ oxidoreductase (rxn01301_c), EC 1.1.1.3
   NAD + L-Homoserine <-> NADH + H+ + L-Aspartate4-semialdehyde  (cytosol)
   Genes: 1597__SBML_DOT5SBML_DOT__peg_._1514 or 1597__SBML_DOT5SBML_DOT__peg_._1514

4. L-Homoserine:NADP+ oxidoreductase (rxn01302_c), EC 1.1.1.3
   NADP + L-Homoserine <-> NADPH + H+ + L-Aspartate4-semialdehyde  (cytosol)
   Genes: 1597__SBML_DOT5SBML_DOT__peg_._1514 or 1597__SBML_DOT5SBML_DOT__peg_._1514

5. ATP:(R)-glycerate 3-phosphotransferase (rxn01102_c), EC 2.7.1.31
   ATP + Glycerate <-> ADP + H+ + 3-Phosphoglycerate  (cytosol)
   Genes: 1597__SBML_DOT5SBML_DOT__peg_._383

6. 3-Phospho-D-glycerate:NAD+ 2-oxidoreductase (rxn01101_c), EC 1.1.1.95
   NAD + 3-Phosphoglycerate <-> NADH + H+ + 3-Phosphonooxypyruvate  (cytosol)
   Genes: 1597__SBML_DOT5SBML_DOT__peg_._2008 or 1597__SBML_DOT5SBML_DOT__peg_._88

7. D-Glycerate:NADP+ 2-oxidoreductase (rxn01013_c), EC 1.1.1.79, 1.1.1.81
   NADP + Glycerate <-> NADPH + H+ + Hydroxypyruvate  (cytosol)
   Genes: 1597__SBML_DOT5SBML_DOT__peg_._1659 or 1597__SBML_DOT5SBML_DOT__peg_._1659

8. D-Glycerate:NAD+ 2-oxidoreductase (rxn01011_c), EC 1.1.1.26, 1.1.1.29, 1.1.1.81
   NAD + Glycerate <-> NADH + H+ + Hydroxypyruvate  (cytosol)
   Genes: 1597__SBML_DOT5SBML_DOT__peg_._1659 or 1597__SBML_DOT5SBML_DOT__peg_._1659 or 1597__SBML_DOT5SBML_DOT__peg_._1659

9. ATP:L-homoserine O-phosphotransferase (rxn01300_c), EC 2.7.1.39
   ATP + L-Homoserine <-> ADP + H+ + O-Phospho-L-homoserine  (cytosol)
   Genes: 1597__SBML_DOT5SBML_DOT__peg_._1512

10. O-phospho-L-homoserine phosphate-lyase (adding water;L-threonine-forming) (rxn01069_c), EC 4.2.3.1, 4.2.99.2
   H2O + O-Phospho-L-homoserine -> Phosphate + L-Threonine  (cytosol)
   Genes: 1597__SBML_DOT5SBML_DOT__peg_._1513

11. L-threonine ammonia-lyase (2-oxobutanoate-forming) (rxn00737_c), EC 4.3.1.19
   L-Threonine -> NH3 + 2-Oxobutyrate  (cytosol)
   Genes: 1597__SBML_DOT5SBML_DOT__peg_._1538

12. L-Arginine:glycine amidinotransferase (rxn00404_c), EC 2.1.4.1
   Glycine + L-Arginine <-> Ornithine + Glycocyamine  (cytosol)
   Genes: 1597__SBML_DOT5SBML_DOT__peg_._632

13. rxn12191 (rxn12191_c), EC 1.1.1.-, 1.1.1.1
   NADP + Choline <-> NADPH + H+ + Betaine aldehyde  (cytosol)
   Genes: 1597__SBML_DOT5SBML_DOT__peg_._1581 or 1597__SBML_DOT5SBML_DOT__peg_._554

14. choline dehydrogenase (rxn10770_c), EC 1.1.1.1
   NAD + Choline <-> NADH + H+ + Betaine aldehyde  (cytosol)
   Genes: 1597__SBML_DOT5SBML_DOT__peg_._1581 or 1597__SBML_DOT5SBML_DOT__peg_._554

15. L-cystathionine cysteine-lyase (deaminating; 2-oxobutanoate-forming) (rxn00742_c), EC 4.4.1.1
   H2O + Cystathionine -> NH3 + L-Cysteine + 2-Oxobutyrate  (cytosol)
   Genes: 1597__SBML_DOT5SBML_DOT__peg_._363

16. L-serine ammonia-lyase (rxn00165_c), EC 4.2.1.13, 4.3.1.17, 4.3.1.19
   L-Serine -> NH3 + Pyruvate  (cytosol)
   Genes: 1597__SBML_DOT5SBML_DOT__peg_._2722 and 1597__SBML_DOT5SBML_DOT__peg_._2723

17. dihydrolipoylprotein:NAD+ oxidoreductase (rxn06493_c), EC 1.8.1.4
   NAD + Dihydrolipolprotein <-> NADH + H+ + Lipoylprotein  (cytosol)
   Genes: 1597__SBML_DOT5SBML_DOT__peg_._2216 or 1597__SBML_DOT5SBML_DOT__peg_._2216

18. 5,10-Methylenetetrahydrofolate:glycine hydroxymethyltransferase (rxn00692_c), EC 2.1.2.1
   H2O + Glycine + 5-10-Methylenetetrahydrofolate <-> L-Serine + Tetrahydrofolate  (cytosol)
   Genes: 1597__SBML_DOT5SBML_DOT__peg_._2199

19. L-serine hydro-lyase [adding 1-C-(indol-3-yl)glycerol 3-phosphate; L-tryptophan and glyceraldehyde-3-phosphate-forming] (rxn01964_c), EC 4.2.1.20
   L-Serine + Indoleglycerol phosphate -> H2O + L-Tryptophan + Glyceraldehyde3-phosphate  (cytosol)
   Genes: 1597__SBML_DOT5SBML_DOT__peg_._2614 and 1597__SBML_DOT5SBML_DOT__peg_._2615

20. S-aminomethyldihydrolipoylprotein:(6S)-tetrahydrofolate aminomethyltransferase (ammonia-forming) (rxn06600_c), EC 2.1.2.10
   Tetrahydrofolate + S-Aminomethyldihydrolipoylprotein -> NH3 + 5-10-Methylenetetrahydrofolate + Dihydrolipolprotein  (cytosol)
   Genes: 1597__SBML_DOT5SBML_DOT__peg_._2216 or 1597__SBML_DOT5SBML_DOT__peg_._2961

Genes: 1597__SBML_DOT5SBML_DOT__peg_._2722, 1597__SBML_DOT5SBML_DOT__peg_._2723, 1597__SBML_DOT5SBML_DOT__peg_._2216, 1597__SBML_DOT5SBML_DOT__peg_._1515, 1597__SBML_DOT5SBML_DOT__peg_._2593, 1597__SBML_DOT5SBML_DOT__peg_._383, 1597__SBML_DOT5SBML_DOT__peg_._2199, 1597__SBML_DOT5SBML_DOT__peg_._1514, 1597__SBML_DOT5SBML_DOT__peg_._2591, 1597__SBML_DOT5SBML_DOT__peg_._1538, 1597__SBML_DOT5SBML_DOT__peg_._1659, 1597__SBML_DOT5SBML_DOT__peg_._1512, 1597__SBML_DOT5SBML_DOT__peg_._632, 1597__SBML_DOT5SBML_DOT__peg_._1581, 1597__SBML_DOT5SBML_DOT__peg_._554, 1597__SBML_DOT5SBML_DOT__peg_._1513, 1597__SBML_DOT5SBML_DOT__peg_._2008, 1597__SBML_DOT5SBML_DOT__peg_._88, 1597__SBML_DOT5SBML_DOT__peg_._2961, 1597__SBML_DOT5SBML_DOT__peg_._363, 1597__SBML_DOT5SBML_DOT__peg_._2614, 1597__SBML_DOT5SBML_DOT__peg_._2615